Riboflavin metabolism - Alteromonas sp. CI.11.F.A3
KEGG pathway altf00740
Organism: Alteromonas sp. CI.11.F.A3 (Prokaryotes > Bacteria > other Gammaproteobacteria > Alteromonas)
The steps and any description are KEGG's general ones. This genome's genes are matched to them by orthology.
Only part of this genome's gene assignments is listed here.
Class: Metabolism > Metabolism of cofactors and vitamins

## Reactions
GTP => 2,5-Diamino-6-(5-phospho-D-ribosylamino)pyrimidin-4(3H)-one. GTP + 4 H2O <=> Formate + 2,5-Diamino-6-(5-phospho-D-ribosylamino)pyrimidin-4(3H)-one + 2 Orthophosphate (R00425, EC 3.5.4.25). Catalysed by 3,4-dihydroxy 2-butanone 4-phosphate synthase / GTP cyclohydrolase II: ribBA (R1T43_07605).
D-Ribulose 5-phosphate => L-3,4-Dihydroxybutan-2-one 4-phosphate. D-Ribulose 5-phosphate <=> L-3,4-Dihydroxybutan-2-one 4-phosphate + Formate (R07281, EC 4.1.99.12). Catalysed by 3,4-dihydroxy 2-butanone 4-phosphate synthase / GTP cyclohydrolase II: ribBA.
